v2 (pnnl/ChatGEM): Reactions with no subsystem (part 4 of 9)
Organism: an organism or community that the file does not name
1838 reactions and 1154 genes.

591. Acyldihydroxyacetonephosphate reductase/ acylglycerone-phosphate reductase (fwd)
   NADPH + 1-acyl-sn-glycerone phosphate used for phosphatidylcholine => NADP+ + 1-acyl-sn-glycerol-3-phosphate used for phosphatidylcholine  (cytoplasm)
   Genes: 184098

592. 1-acylglycerol-3-phosphate acyltransferase, EC 2.3.1.51
   0.01 Dodecanoyl-[acyl-carrier protein] + 0.044 Tetradecanoyl-[acyl-carrier protein] + 0.077 Tetradecenoyl-[acyl-carrier protein] + 0.224 Hexadecanoyl-[acyl-carrier protein] + 0.039 Palmitoyl-[acyl-carrier protein] + 0.018 Hexadecadienoyl-[acyl-carrier protein] + 0.048 Heptadecanoic acid-[acyl-carrier protein] + 0.068 Octadecanoyl-[acyl-carrier protein] + 0.131 Octadecenoyl-[acyl-carrier protein] + 0.308 Octadecadienoyl-[acyl-carrier protein] + 0.021 Octadecatrienoic acid-[acyl-carrier protein] + 0.012 Eicosanoyl-[acyl-carrier protein] + 1-acyl-sn-glycerol-3-phosphate used for phosphatidylcholine => Acyl-carrier protein + Phosphatidate used for phosphatidylcholine  (cytoplasm)
   Genes: 126602

593. Cdp-diacylglycerol synthetase (phosphatidate cytidylyltransferase ), EC 2.7.7.41
   CTP + Phosphatidate used for phosphatidylcholine => Cdp-diacylglycerol used for phosphatidylcholine + Pyrophosphate  (cytoplasm)
   Genes: 181254

594. Phosphatidylserine synthase (fwd)
   Cdp-diacylglycerol used for phosphatidylcholine + L-Serine => CMP + Phosphatidylserine used for phosphatidylcholine  (cytoplasm)
   Genes: 51030

595. Phosphatidylserine decarboxylase, EC 4.1.1.65
   Phosphatidylserine used for phosphatidylcholine => CO2 + Phosphatidylethanolamine used for phosphatidylcholine  (cytoplasm)
   Genes: 194479 or 35440 or 202968 or 50299 or 41614

596. Phosphatidylethanolamine N-methyltransferase, EC 2.1.1.17
   Phosphatidylethanolamine used for phosphatidylcholine + S-Adenosyl-L-methionine => Phosphatidyl-N-methylethanolamine + S-Adenosyl-L-homocysteine  (cytoplasm)
   Genes: cho2

597. Methylene-fatty-acyl-phospholipid synthase, EC 2.1.1.71
   Phosphatidyl-N-methylethanolamine + S-Adenosyl-L-methionine => Phosphatidyl-N-dimethylethanolamine + S-Adenosyl-L-homocysteine  (cytoplasm)
   Genes: 208474

598. Methylene-fatty-acyl-phospholipid synthase, EC 2.1.1.71
   Phosphatidyl-N-dimethylethanolamine + S-Adenosyl-L-methionine => Phosphatidylcholine + S-Adenosyl-L-homocysteine  (cytoplasm)
   Genes: 208474

599. Phospholipase A2/lecithinase a/phosphatidase/phosphatidolipase/phospholipase A, EC 3.1.1.4
   Phosphatidylcholine => 0.01 Dodecanoate + 0.044 Myristic acid + 0.077 Tetradecenoate + 0.224 Palmitate + 0.039 Hexadecenoate; Palmitoleic acid + 0.018 Hexadecadienoate + 0.048 Heptadecanoate + 0.068 Stearate + 0.131 Octadecenoate; Oleic acid + 0.308 Octadecadienoate; Linoleic acid + 0.021 Octadecatrienoate; α-linolenic acid + 0.012 Eicosanoate + Lysophosphatidylcholine  (cytoplasm)
   Genes: 52198 or 44084 or 176070

600. 9R-dioxygenase-allene oxide synthase
   Octadecadienoate; Linoleic acid + Intracellular protons + Oxygen => 9-hydroxy-10-oxo-12-octadecenoic acid  (cytoplasm)
   Genes: 1103187

601. Acyl-CoA synthetase, EC 6.2.1.3
   ATP + Octadecatrienoate; α-linolenic acid + CoA + Intracellular protons => AMP + Octadecatrienoyl-CoA + Pyrophosphate  (cytoplasm)
   Genes: FaaB

602. Phosphatidylserine synthase (rev)
   CMP + Phosphatidylserine used for phosphatidylcholine => Cdp-diacylglycerol used for phosphatidylcholine + L-Serine  (cytoplasm)
   Genes: 51030

603. Cystathionine beta-synthase, EC 4.2.1.22
   L-Homocysteine + L-Serine => H2O + L-Cystathionine  (cytoplasm)
   Genes: 1103470

604. Cystathionine gamma-lyase, EC 4.4.1.1
   H2O + L-Cystathionine => L-Cysteine + Ammonia + 2-Oxobutanoate  (cytoplasm)
   Genes: 190884 or 1166702

605. Malformin A1 synthesis
   2 L-Cysteine + L-Isoleucine + L-Leucine + NAD+ + L-Valine => 5 H2O + Malformin A1 (cyclo-D-Cys-D-Cys-L-Val-D-Leu-L-Ile) + NADH  (cytoplasm)

606. Malformin A2 synthesis
   2 L-Cysteine + L-Leucine + NAD+ + 2 L-Valine => 5 H2O + Malformin A2 (cyclo-D-Cys-D-Cys-L-Val-D-Leu-L-Val) + NADH  (cytoplasm)

607. Malformin A4 synthesis
   2 L-Cysteine + L-Isoleucine + NAD+ + 2 L-Valine => 5 H2O + Malformin A4 (cyclo-D-Cys-D-Cys-L-Val-D-Ile-L-Val) + NADH  (cytoplasm)

608. Malformin B1a synthesis
   2 L-Cysteine + L-Isoleucine + L-Leucine + NAD+ + L-Valine => 5 H2O + Malformin B1a (cyclo-D-Cys-D-Cys-L-Val-D-Leu-L-allo-Ile) + NADH  (cytoplasm)

609. Malformin B2 synthesis
   2 L-Cysteine + L-Leucine + NAD+ + 2 L-Valine => 5 H2O + Malformin B2 (cyclo-D-Cys-D-Cys-L-Val-D-Val-L-Leu) + NADH  (cytoplasm)

610. Malformine B3 synthesis
   2 L-Cysteine + L-Isoleucine + L-Leucine + NAD+ + L-Valine => 5 H2O + Malformin B3 (cyclo-D-Cys-D-Cys-L-Val-D-Ile-L-Leu) + NADH  (cytoplasm)

611. Malformine B4 synthesis
   2 L-Cysteine + 2 L-Isoleucine + NAD+ + L-Valine => 5 H2O + Malformin B4 (cyclo-D-Cys-D-Cys-L-Val-D-Ile-L-Ile) + NADH  (cytoplasm)

612. Malformine B5 synthesis
   2 L-Cysteine + L-Isoleucine + NAD+ + 2 L-Valine => 5 H2O + Malformin B5 (cyclo-D-Cys-D-Cys-L-Val-D-Val-L-Ile) + NADH  (cytoplasm)

613. Malformine C synthesis
   2 L-Cysteine + 2 L-Leucine + NAD+ + L-Valine => 5 H2O + Malformin C; Malformin B1B; Malformin A3 (cyclo-D-Cys-D-Cys-L-Val-D-Leu-L-Leu) + NADH  (cytoplasm)

614. Aminoacyl-tRNA synthetase (Cys)
   ATP + L-Cysteine + Aminoacyl-tRNA (Cys) => Aminoacyl-tRNA (Cys) loaded + AMP + Pyrophosphate  (cytoplasm)
   Genes: 1100584

615. Hercynylcysteine S-oxide synthesis, EC 1.14.99.51, 2.1.1.44
   L-Cysteine + L-Histidine + Oxygen + 3 S-Adenosyl-L-methionine => H2O + Hercynylcysteine sulfoxide + 3 S-Adenosyl-L-homocysteine  (cytoplasm)
   Genes: 1104743

616. PLP-mediated C-S lyase, EC 4.4.1.-
   2 Intracellular protons + Hercynylcysteine sulfoxide => Ergothioneine + Ammonia + Pyruvate  (cytoplasm)
   Genes: 1163253

617. 2-keto-3-deoxy-L-rhamnonic acid aldolase (rev)
   L-Lactaldehyde + Pyruvate => 2-keto-3-deoxy-L-rhamnonic acid  (cytoplasm)
   Genes: LRA4

618. L-rhamnonate dehydratase (rev)
   2-keto-3-deoxy-L-rhamnonic acid + H2O => L-Rhamnonic acid  (cytoplasm)
   Genes: 1116550

619. L-rhamnonate dehydratase (fwd)
   L-Rhamnonic acid => 2-keto-3-deoxy-L-rhamnonic acid + H2O  (cytoplasm)
   Genes: 1116550

620. 2-keto-3-deoxy-L-rhamnonic acid aldolase (fwd)
   2-keto-3-deoxy-L-rhamnonic acid => L-Lactaldehyde + Pyruvate  (cytoplasm)
   Genes: LRA4

621. L-lactaldehyde dehydrogenase (fwd)
   H2O + L-Lactaldehyde + NAD+ => L-Lactate + NADH  (cytoplasm)
   Genes: AldA

622. L-lactaldehyde dehydrogenase (rev)
   L-Lactate + NADH => H2O + L-Lactaldehyde + NAD+  (cytoplasm)
   Genes: AldA

623. L-rhamnonic acid lactonase (rev)
   L-Rhamnonic acid => H2O + L-rhamnono-1,4-lactone  (cytoplasm)
   Genes: LRA2

624. L-rhamnose-1-dehydrogenase (rev)
   L-rhamnono-1,4-lactone + NADH => NAD+ + L-Rhamnose  (cytoplasm)
   Genes: 1156507

625. L-rhamnose-1-dehydrogenase (fwd)
   NAD+ + L-Rhamnose => L-rhamnono-1,4-lactone + NADH  (cytoplasm)
   Genes: 1156507

626. L-rhamnonic acid lactonase (fwd)
   H2O + L-rhamnono-1,4-lactone => L-Rhamnonic acid  (cytoplasm)
   Genes: LRA2

627. Cysteine dioxygenase, EC 1.13.11.20
   L-Cysteine + Oxygen => 3-sulfino-L-alanine  (cytoplasm)
   Genes: 1187490 or 1179575

628. Cystine reductase (fwd)
   2 L-Cysteine + NAD+ => Cystine + NADH  (cytoplasm)

629. Cystine reductase (rev)
   Cystine + NADH => 2 L-Cysteine + NAD+  (cytoplasm)

630. Cystathionine gamma-synthase (fwd)
   L-Cysteine + O-Acetyl-L-homoserine => Acetate + L-Cystathionine  (cytoplasm)
   Genes: 1117808 or 1095295

631. O-acetylhomoserine (thiol)-lyase (rev)
   Acetate + L-Methionine => Methanethiol + O-Acetyl-L-homoserine  (cytoplasm)
   Genes: 1161640

632. O-acetylhomoserine (thiol)-lyase (fwd)
   Methanethiol + O-Acetyl-L-homoserine => Acetate + L-Methionine  (cytoplasm)
   Genes: 1161640

633. S-adenosylmethionine synthetase, EC 2.5.1.6
   ATP + H2O + L-Methionine => Orthophosphate + Pyrophosphate + S-Adenosyl-L-methionine  (cytoplasm)
   Genes: 175387 and 1148202

634. Homocysteine S-methyltransferase, EC 2.1.1.10
   L-Homocysteine + S-Adenosyl-L-methionine => L-Methionine + S-Adenosyl-L-homocysteine  (cytoplasm)
   Genes: 1120515

635. Spontaneous oxidation of methionine
   Hydrogen peroxide + L-Methionine => H2O + Methionine S-oxide  (cytoplasm)

636. Methionine sulfoxide reductase, EC 1.8.4.13
   Methionine S-oxide + NADPH => H2O + L-Methionine + NADP+  (cytoplasm)
   Genes: fRMsr

637. Aminoacyl-tRNA synthetase (Met)
   ATP + L-Methionine + Aminoacyl-tRNA (Met) => Aminoacyl-tRNA (Met) loaded + AMP + Pyrophosphate  (cytoplasm)
   Genes: 1113665

638. Methionine synthase (rev)
   L-Methionine + Tetrahydrofolate => L-Homocysteine + 5-Methyltetrahydrofolate  (cytoplasm)
   Genes: 1146684

639. Methionine synthase (fwd)
   L-Homocysteine + 5-Methyltetrahydrofolate => L-Methionine + Tetrahydrofolate  (cytoplasm)
   Genes: 1146684

640. Dihydrofolate reductase (rev)
   NADP+ + Tetrahydrofolate => 7,8-Dihydrofolate + NADPH  (cytoplasm)
   Genes: 47150

641. Glycine hydroxymethyltransferase/serine hydroxymethyltransferase (fwd)
   L-Serine + Tetrahydrofolate => Glycine + H2O + 5,10-Methylenetetrahydrofolate  (cytoplasm)
   Genes: 56462

642. Thiamine thiazole synthase
   Glycine + 2 Intracellular protons + NAD+ + thiA protein (unused) => ADP-5-ethyl-4-methylthiazole-2-carboxylate + 3 H2O + Nicotinamide + thiA protein (used)  (cytoplasm)
   Genes: thiA

643. Unknown hydrolase
   ADP-5-ethyl-4-methylthiazole-2-carboxylate + H2O => AMP + CO2 + 5-(2-Hydroxyethyl)-4-methylthiazole phosphate; 4-Methyl-5-(2-phosphooxyethyl)thiazole  (cytoplasm)

644. Thiamin phosphate synthase, EC 2.5.1.3
   Intracellular protons + 4-amino-2-methyl-5-phosphooxymethylpyrimidine + 5-(2-Hydroxyethyl)-4-methylthiazole phosphate; 4-Methyl-5-(2-phosphooxyethyl)thiazole => Orthophosphate + Thiamine monophosphate  (cytoplasm)
   Genes: 1119317

645. Thiamin phosphatase
   H2O + Thiamine monophosphate => Orthophosphate + Thiamine  (cytoplasm)

646. Thiaminpyrophosphokinase, EC 2.7.6.2
   ATP + Thiamine => AMP + Thiamin pyrophosphate  (cytoplasm)
   Genes: thiP

647. Nicotinamidase, EC 3.5.1.19
   H2O + Nicotinamide => Ammonia + Nicotinate  (cytoplasm)
   Genes: 48305

648. Nicotinate phosphoribosyltransferase, EC 2.4.2.11
   Nicotinate + 5-Phospho-alpha-D-ribose 1-diphosphate => Nicotinate D-ribonucleotide + Pyrophosphate  (cytoplasm)
   Genes: 50290

649. Nicotinamide-nucleotide adenylyltransferase, EC 2.7.7.1
   ATP + Nicotinate D-ribonucleotide => Deamido-NAD + Pyrophosphate  (cytoplasm)
   Genes: 178093

650. NAD synthetase, EC 6.3.5.1
   ATP + Deamido-NAD + L-Glutamine + H2O => AMP + L-Glutamate + NAD+ + Pyrophosphate  (cytoplasm)
   Genes: 54326

651. 5'-nucleotidase, EC 3.1.3.5
   H2O + Nicotinate D-ribonucleotide => Nicotinate D-ribonucleoside + Orthophosphate  (cytoplasm)
   Genes: 128775

652. NMN nucleosidase (rev)
   Nicotinamide + D-Ribose 5-phosphate => H2O + Nicotinamide D-ribonucleotide  (cytoplasm)

653. 5'-nucleotidase, EC 3.1.3.5
   H2O + Nicotinamide D-ribonucleotide => Nicotinamide-beta-riboside + Orthophosphate  (cytoplasm)
   Genes: 128775

654. Nicotinamide-nucleotide amidase, EC 3.5.1.42
   H2O + Nicotinamide-beta-riboside => Nicotinate D-ribonucleoside + Ammonia  (cytoplasm)

655. NMN nucleosidase (fwd)
   H2O + Nicotinamide D-ribonucleotide => Nicotinamide + D-Ribose 5-phosphate  (cytoplasm)

656. Ribose-5-phosphate isomerase (fwd)
   D-Ribose 5-phosphate => D-Ribulose 5-phosphate  (cytoplasm)
   Genes: rpiB or rpiA

657. Phosphoglucomutase (fwd)
   D-Ribose 5-phosphate => D-Ribose 1-phosphate  (cytoplasm)
   Genes: 1145070

658. Purine nucleotide phosphorylase, xanthosine phosphorylase, EC 2.4.2.1
   Guanine + D-Ribose 1-phosphate => Guanosine + Orthophosphate  (cytoplasm)
   Genes: 209924

659. Purine nucleosidase/purine nucleoside hydrolase, EC 3.2.2.1
   Guanosine + H2O => Guanine + D-Ribose  (cytoplasm)
   Genes: 55818

660. Guanine aminohydrolase, EC 3.5.4.3
   Guanine + H2O => Ammonia + Xanthine  (cytoplasm)
   Genes: 38774 or 184651

661. Xanthine dehydrogenase (rev)
   NADH + Xanthine => H2O + Hypoxanthine + NAD+  (cytoplasm)
   Genes: 1186677 or 1111104

662. Purine nucleotide phosphorylase, xanthosine phosphorylase (rev)
   D-Ribose 1-phosphate + Xanthine => Orthophosphate + Xanthosine  (cytoplasm)
   Genes: gndB

663. Purine nucleotide phosphorylase, xanthosine phosphorylase (fwd)
   Orthophosphate + Xanthosine => D-Ribose 1-phosphate + Xanthine  (cytoplasm)
   Genes: gndB

664. Phosphoglucomutase (rev)
   D-Ribose 1-phosphate => D-Ribose 5-phosphate  (cytoplasm)
   Genes: 1145070

665. AMP nucleosidase (rev)
   Adenine + D-Ribose 5-phosphate => AMP + H2O  (cytoplasm)
   Genes: 55818

666. purine nucleosidase (rev)
   Guanine + D-Ribose 5-phosphate => Guanosine + Orthophosphate  (cytoplasm)
   Genes: 55818

667. Inosine kinase, EC 2.7.1.73
   ATP + Guanosine => ADP + GMP  (cytoplasm)

668. 5'-nucleotidase, EC 3.1.3.5
   GMP + H2O => Guanosine + Orthophosphate  (cytoplasm)
   Genes: 128775

669. purine nucleosidase (fwd)
   Guanosine + Orthophosphate => Guanine + D-Ribose 5-phosphate  (cytoplasm)
   Genes: 55818

670. Hypoxanthine phosphoribosyltransferase, EC 2.4.2.8
   Guanine + 5-Phospho-alpha-D-ribose 1-diphosphate => GMP + Pyrophosphate  (cytoplasm)
   Genes: 210854

671. DNA-directed RNA polymerase, EC 2.7.7.6
   0.773 AMP + 7.423 ATP + 0.773 CMP + 0.931 GMP + 4.33 H2O + 0.616 UMP => 7.424 ADP + 7.424 Orthophosphate + Ribonucleic acid  (cytoplasm)
   Genes: 196819 and 36183 and 171679 and 205564 and 205506 and 52135 and 206792 and 128750 and 176941 and 128642 and 55936 and 39394 and 54460 and 190142 and 211641 and 40356 and 55082

672. Guanylate kinase (fwd)
   ATP + GMP => ADP + GDP  (cytoplasm)
   Genes: 143052 or 130364

673. Guanylate kinase (fwd)
   dATP + GMP => dADP + GDP  (cytoplasm)
   Genes: 143052 or 130364

674. Nucleoside-diphosphate kinase (fwd)
   ATP + dADP => ADP + dATP  (cytoplasm)
   Genes: 212435

675. Nucleoside-diphosphate kinase (rev)
   ADP + dATP => ATP + dADP  (cytoplasm)
   Genes: 212435

676. Guanylate kinase (rev)
   dADP + GDP => dATP + GMP  (cytoplasm)
   Genes: 143052 or 130364

677. Purine nucleotide phosphorylase, xanthosine phosphorylase (rev)
   2-Deoxy-D-ribose 1-phosphate + Guanine => Deoxyguanosine + Orthophosphate  (cytoplasm)
   Genes: gndB

678. Purine nucleotide phosphorylase, xanthosine phosphorylase (fwd)
   Deoxyguanosine + Orthophosphate => 2-Deoxy-D-ribose 1-phosphate + Guanine  (cytoplasm)
   Genes: gndB

679. Xanthine dehydrogenase (purine hydroxylase I) (fwd)
   H2O + NAD+ + Xanthine => NADH + Uric acid  (cytoplasm)
   Genes: 1111104 or 213042

680. Xanthine dehydrogenase (purine hydroxylase I) (rev)
   NADH + Uric acid => H2O + NAD+ + Xanthine  (cytoplasm)
   Genes: 1111104 or 213042

681. Ribokinase, EC 2.7.1.15
   ATP + D-Ribose => ADP + D-Ribose 5-phosphate  (cytoplasm)
   Genes: 40855

682. D-Ribose reductase (fwd)
   NADPH + D-Ribose => NADP+ + Ribitol  (cytoplasm)
   Genes: 46249 or 53686

683. D-Ribose reductase (rev)
   NADP+ + Ribitol => NADPH + D-Ribose  (cytoplasm)
   Genes: 46249 or 53686

684. Ribitol dehydrogenase (fwd)
   NAD+ + Ribitol => NADH + D-Ribulose  (cytoplasm)
   Genes: 39027 or 192184 or 42574 or xdhA or ladA or ladB

685. Ribulokinase, EC 2.7.1.47
   ATP + D-Ribulose => ADP + D-Ribulose 5-phosphate  (cytoplasm)
   Genes: 53716

686. Ribitol dehydrogenase (rev)
   NADH + D-Ribulose => NAD+ + Ribitol  (cytoplasm)
   Genes: 39027 or 192184 or 42574 or xdhA or ladA or ladB

687. Ribitol dehydrogenase (fwd)
   NADP+ + Ribitol => NADPH + D-Ribulose  (cytoplasm)
   Genes: 39027 or 192184 or 42574

688. Ribitol dehydrogenase (rev)
   NADPH + D-Ribulose => NADP+ + Ribitol  (cytoplasm)
   Genes: 39027 or 192184 or 42574

689. Ribulose reductase (fwd)
   NADPH + D-Ribulose => D-Arabitol + NADP+  (cytoplasm)
   Genes: 1142460

690. Aldehyde reductase (rev)
   D-Arabitol + NADP+ => D-Arabinose + NADPH  (cytoplasm)
   Genes: 46249 or 53686

691. D-Arabinose 1-dehydrogenase [NAD(P)+] (rev)
   D-Arabinose + NADP+ => D-Arabinono-1,4-lactone + NADPH  (cytoplasm)
   Genes: gld2

692. D-arabinono-1,4-lactone oxidase, EC 1.1.3.37
   D-Arabinono-1,4-lactone + Oxygen => D-erythro-ascorbic acid; dehydro-D-arabinono-1,4-lactone + Hydrogen peroxide  (cytoplasm)
   Genes: 1137861

693. D-Arabinose 1-dehydrogenase [NAD(P)+] (fwd)
   D-Arabinono-1,4-lactone + NADPH => D-Arabinose + NADP+  (cytoplasm)
   Genes: gld2

694. Aldehyde reductase (fwd)
   D-Arabinose + NADPH => D-Arabitol + NADP+  (cytoplasm)
   Genes: 46249 or 53686

695. D-arabitol dehydrogenase (fwd)
   D-Arabitol + NADP+ => NADPH + D-Xylulose  (cytoplasm)
   Genes: gld2

696. Xylulose kinase, EC 2.7.1.17
   ATP + D-Xylulose => ADP + D-Xylulose 5-phosphate  (cytoplasm)
   Genes: xkiA

697. Phosphoketolase (fwd)
   Orthophosphate + D-Xylulose 5-phosphate => Acetyl phosphate + H2O + D-Glyceraldehyde 3-phosphate  (cytoplasm)
   Genes: 1185167

698. Glyceraldehyde 3-phosphate dehydrogenase (fwd)
   NAD+ + Orthophosphate + D-Glyceraldehyde 3-phosphate => 1,3-Bisphospho-D-glycerate + NADH  (cytoplasm)
   Genes: gpdA

699. Phosphoglycerate kinase (fwd)
   1,3-Bisphospho-D-glycerate + ADP => 3-Phospho-D-glycerate + ATP  (cytoplasm)
   Genes: 1148178

700. Phosphoglycerate mutase (fwd)
   3-Phospho-D-glycerate => 2-Phospho-D-glycerate  (cytoplasm)
   Genes: 1145895 or 40937 or 49543

701. Phosphoglycerate mutase (rev)
   2-Phospho-D-glycerate => 3-Phospho-D-glycerate  (cytoplasm)
   Genes: 1145895 or 40937 or 49543

702. Phosphoglycerate dehydrogenase (fwd)
   3-Phospho-D-glycerate + NAD+ => NADH + 3-Phosphonooxypyruvate  (cytoplasm)
   Genes: 38797 or 57311

703. Phosphopyruvate hydratase (enolase) (fwd)
   2-Phospho-D-glycerate => H2O + Phosphoenolpyruvate  (cytoplasm)
   Genes: 1113563

704. Phosphopyruvate hydratase (enolase) (rev)
   H2O + Phosphoenolpyruvate => 2-Phospho-D-glycerate  (cytoplasm)
   Genes: 1113563

705. quinolinate synthetase, NadA (fwd)
   Iminoaspartate + D-Glyceraldehyde 3-phosphate => 2 H2O + Orthophosphate + Quinolinate  (cytoplasm)

706. Nicotinate mononucleotide pyrophosphorylase, EC 2.4.2.19
   5-Phospho-alpha-D-ribose 1-diphosphate + Quinolinate => CO2 + Nicotinate D-ribonucleotide + Pyrophosphate  (cytoplasm)
   Genes: 56085

707. quinolinate synthetase, NadA (rev)
   2 H2O + Orthophosphate + Quinolinate => Iminoaspartate + D-Glyceraldehyde 3-phosphate  (cytoplasm)

708. D-Xylulose reductase (xylitol dehydrogenase) (rev)
   NADH + D-Xylulose => NAD+ + Xylitol  (cytoplasm)
   Genes: ladB or sdhA or xdhA or ladA

709. L-Xylulose reductase (rev)
   NADP+ + Xylitol => L-Xylulose + NADPH  (cytoplasm)
   Genes: lxrA

710. L-Arabitol dehydrogenase (rev)
   L-Xylulose + NADH => L-Arabitol + NAD+  (cytoplasm)
   Genes: ladB or ladA

711. L-arabinose reductase (fwd)
   L-Arabitol + NADP+ => L-Arabinose + NADPH  (cytoplasm)
   Genes: 1127368 or xyrA or 46249 or 53686

712. aldose-1-epimerase (fwd)
   L-Arabinose => beta-L-Arabinose  (cytoplasm)
   Genes: 56084

713. aldose-1-epimerase (rev)
   beta-L-Arabinose => L-Arabinose  (cytoplasm)
   Genes: 56084

714. L-arabinose reductase (rev)
   L-Arabinose + NADPH => L-Arabitol + NADP+  (cytoplasm)
   Genes: 1127368 or xyrA or 46249 or 53686

715. L-Arabitol dehydrogenase (fwd)
   L-Arabitol + NAD+ => L-Xylulose + NADH  (cytoplasm)
   Genes: ladB or ladA

716. L-Xylulose reductase (fwd)
   L-Xylulose + NADPH => NADP+ + Xylitol  (cytoplasm)
   Genes: lxrA

717. D-Xylose reductase (xylitol dehydrogenase) (rev)
   NADP+ + Xylitol => NADPH + D-Xylose  (cytoplasm)
   Genes: xyrA or 1127368

718. D-Xylose reductase (xylitol dehydrogenase) (fwd)
   NADPH + D-Xylose => NADP+ + Xylitol  (cytoplasm)
   Genes: xyrA or 1127368

719. D-Xylulose reductase (xylitol dehydrogenase) (fwd)
   NAD+ + Xylitol => NADH + D-Xylulose  (cytoplasm)
   Genes: ladB or sdhA or xdhA or ladA

720. D-arabitol dehydrogenase (rev)
   NADPH + D-Xylulose => D-Arabitol + NADP+  (cytoplasm)
   Genes: gld2

721. Ribulose reductase (rev)
   D-Arabitol + NADP+ => NADPH + D-Ribulose  (cytoplasm)
   Genes: 1142460

722. Ribulose reductase (NAD) (fwd)
   NADH + D-Ribulose => D-Arabitol + NAD+  (cytoplasm)

723. Ribulose reductase (NAD) (rev)
   D-Arabitol + NAD+ => NADH + D-Ribulose  (cytoplasm)

724. L-Xylulose reductase (NAD) (rev)
   NAD+ + Xylitol => L-Xylulose + NADH  (cytoplasm)
   Genes: ladA or sdhA

725. L-Xylulose reductase (NAD) (fwd)
   L-Xylulose + NADH => NAD+ + Xylitol  (cytoplasm)
   Genes: ladA or sdhA

726. Aminoacyl-tRNA synthetase (Gly)
   ATP + Glycine + Aminoacyl-tRNA (Gly) => Aminoacyl-tRNA (Gly) loaded + AMP + Pyrophosphate  (cytoplasm)
   Genes: 1118704 or 1123869

727. Threonine aldolase (fwd)
   Acetaldehyde + Glycine => L-Threonine  (cytoplasm)
   Genes: 56260 or 1210554

728. Threonine dehydrogenase, EC 1.1.1.103
   H2O + NAD+ + L-Threonine => Acetate + Glycine + NADH  (cytoplasm)
   Genes: 189384

729. Threonine dehydratase, EC 4.3.1.19
   L-Threonine => Ammonia + 2-Oxobutanoate  (cytoplasm)
   Genes: 190860 or 1126366

730. Aminoacyl-tRNA synthetase (Thr)
   ATP + L-Threonine + Aminoacyl-tRNA (Thr) => Aminoacyl-tRNA (Thr) loaded + AMP + Pyrophosphate  (cytoplasm)
   Genes: 1142838

731. Threonine aldolase (rev)
   L-Threonine => Acetaldehyde + Glycine  (cytoplasm)
   Genes: 56260 or 1210554

732. Alcohol dehydrogenase (rev)
   Acetaldehyde + NADH => Ethanol + NAD+  (cytoplasm)
   Genes: adhA or 46038 or 205557 or 170152 or 206534 or 174157 or 1153588 or 190222 or 177276 or 43351 or 179042 or 195091 or 44729 or 1149680 or 42017 or 41439 or 41421 or 40925

733. Alcohol dehydrogenase (fwd)
   Ethanol + NAD+ => Acetaldehyde + NADH  (cytoplasm)
   Genes: adhA or 46038 or 205557 or 170152 or 206534 or 174157 or 1153588 or 190222 or 177276 or 43351 or 179042 or 195091 or 44729 or 1149680 or 42017 or 41439 or 41421 or 40925

734. Phosphoribosylglycinamide formyltransferase (rev)
   5'-Phosphoribosyl-N-formylglycinamide + Tetrahydrofolate => 10-Formyltetrahydrofolate + 5'-Phosphoribosylglycinamide  (cytoplasm)
   Genes: 36764

735. Methenyltetrahydrofolate cyclohydrolase (rev)
   10-Formyltetrahydrofolate => H2O + 5,10-Methenyltetrahydrofolate  (cytoplasm)
   Genes: 47150

736. Methenyltetrahydrofolate cyclohydrolase (fwd)
   H2O + 5,10-Methenyltetrahydrofolate => 10-Formyltetrahydrofolate  (cytoplasm)
   Genes: 47150

737. Diphthine synthase, EC 2.1.1.98
   2-(3-Carboxy-3-aminopropyl)-L-histidine + H2O + S-Adenosyl-L-methionine => 2-[3-Carboxy-3-(methylammonio)propyl]-L-histidine + S-Adenosyl-L-homocysteine  (cytoplasm)
   Genes: 47429

738. S-adenosyl-methionine delta-24-sterol-C-methyltransferase (ERG6), EC 2.1.1.41
   S-Adenosyl-L-methionine + Zymosterol => Fecosterol + S-Adenosyl-L-homocysteine  (cytoplasm)
   Genes: 213016 or 56548

739. C-8 sterol isomerase (ERG1) (fwd)
   Fecosterol => Episterol  (cytoplasm)
   Genes: 206219

740. C-5 sterol desaturase (ERG3)
   Episterol + 2 Intracellular protons + NADPH + Oxygen => Ergosta-5,7-dienol + 2 H2O + NADP+  (cytoplasm)
   Genes: 200430 or 53645

741. C-22 sterol desaturase (ERG5)
   Ergosta-5,7-dienol + NADPH + Oxygen => Ergosta-5,7,22,24-tetraenol + 2 Intracellular protons + 2 H2O + NADP+  (cytoplasm)
   Genes: 206266 or 55967

742. C-24 sterol reductase (ERG4)
   Ergosta-5,7,22,24-tetraenol + NADPH => Ergosterol + NADP+  (cytoplasm)
   Genes: 49423

743. sterol O-acyltransferase, EC 2.3.1.73
   Ergosterol + 1,2-diacyl-sn-glycerol (for Sterolesters) => Ergosterolester + Monoacylglycerol(for Sterolesters)  (cytoplasm)
   Genes: 54192

744. sterol esterase, EC 3.1.1.13
   Ergosterolester + H2O => 0.074 Palmitate + 0.222 Octadecenoate; Oleic acid + 0.704 Octadecadienoate; Linoleic acid + Ergosterol  (cytoplasm)
   Genes: 1120245

745. Acylglycerol lipase, EC 3.1.1.23
   H2O + Monoacylglycerol(for Sterolesters) => 0.074 Palmitate + 0.222 Octadecenoate; Oleic acid + 0.704 Octadecadienoate; Linoleic acid + Glycerol  (cytoplasm)

746. Acyl-CoA synthetase, EC 6.2.1.3
   ATP + Octanoate + CoA + Intracellular protons => AMP + Octanoyl-CoA + Pyrophosphate  (cytoplasm)
   Genes: 187366

747. Carnitine O-acetyltransferase (fwd)
   Octanoyl-CoA + Carnitine => O-octanoylcarnitine + CoA  (cytoplasm)
   Genes: 1169072

748. Carnitine O-acetyltransferase (rev)
   O-octanoylcarnitine + CoA => Octanoyl-CoA + Carnitine  (cytoplasm)
   Genes: 1169072

749. Carnitine O-acetyltransferase (fwd)
   Pentanoyl-CoA + Carnitine => Pentanoyl-carnitine + CoA  (cytoplasm)

750. Carnitine O-acetyltransferase (rev)
   Pentanoyl-carnitine + CoA => Pentanoyl-CoA + Carnitine  (cytoplasm)

751. Butanal dehydrogenase (rev)
   Pentanoyl-CoA + NADH => CoA + NAD+ + Pentanal  (cytoplasm)

752. Butanal dehydrogenase (fwd)
   CoA + NAD+ + Pentanal => Pentanoyl-CoA + NADH  (cytoplasm)

753. C-4 sterol decarboxylase (ERG26), EC 1.1.1.170
   4-methylcholesta-8,24-diene-3-ol-4-carboxylate + Intracellular protons => 4-methylcholesta-8,24-diene-3-ol + CO2  (cytoplasm)
   Genes: 200652

754. C-4 sterol methyl oxidase (ERG25)
   4-methylcholesta-8,24-diene-3-ol + 3 NADPH + 3 Oxygen => 3-dehydro-4-carboxyzymosterol + 2 Intracellular protons + 4 H2O + 3 NADP+  (cytoplasm)
   Genes: 44595

755. C-4 sterol decarboxylase (ERG26)
   3-dehydro-4-carboxyzymosterol + 2 Intracellular protons => CO2 + Zymosterol  (cytoplasm)
   Genes: 200652

756. Nitrite reductase, EC 1.7.1.4
   Intracellular protons + Nitrite + 3 NADPH => 2 H2O + 3 NADP+ + Ammonium  (cytoplasm)
   Genes: 1189115

757. Porphobilinogen deaminase, EC 2.5.1.61
   4 Intracellular protons + H2O + 4 Porphobilinogen => Preuroporphyrinogen; Hydroxymethylbilane + 4 Ammonium  (cytoplasm)
   Genes: 1226318 or 1117689

758. Uroporphyrinogen III synthase, EC 4.2.1.75
   Preuroporphyrinogen; Hydroxymethylbilane => H2O + Uroporphyrinogen III  (cytoplasm)
   Genes: 1180582

759. Uroporphyrinogen-III C-methyltransferase, EC 2.1.1.107
   2 S-Adenosyl-L-methionine + Uroporphyrinogen III => Precorrin-2 + 2 S-Adenosyl-L-homocysteine  (cytoplasm)
   Genes: 1184229 and 1112683

760. Precorrin-2 dehydrogenase, EC 1.3.1.76
   NAD+ + Precorrin-2 => NADH + Sirohydrochlorin  (cytoplasm)
   Genes: 1184229 and 1112683

761. Sirohydrochlorin ferrochelatase, EC 4.99.1.4
   Fe2+ + Sirohydrochlorin => 2 Intracellular protons + Siroheme  (cytoplasm)
   Genes: 1112683 and 1184229

762. Iron release from coprogen B
   Coprogen B with iron bound + 3 Intracellular protons => Coprogen B without iron bound + Fe3+  (cytoplasm)
   Genes: 1093088

763. Conversion of iron3 to iron2
   Fe3+ => Fe2+  (cytoplasm)

764. Remove? - Taurine deaminase
   Intracellular protons + H2O + Taurine => Isethionic acid + Ammonium  (cytoplasm)

765. Polyphosphate kinase
   ATP + Intracellular protons => ADP + Polyphosphate  (cytoplasm)
   Genes: 1208872

766. Polyphosphate breakdown
   H2O + Polyphosphate => Intracellular protons + Orthophosphate  (cytoplasm)

767. Superoxide dismutase, EC 1.15.1.1
   Intracellular protons + Superoxide => Hydrogen peroxide + Oxygen  (cytoplasm)
   Genes: Cu/Zn-SOD

768. Amidase, EC 3.5.1.4
   Intracellular protons + H2O + Propionamide => Ammonium + Propanoate  (cytoplasm)

769. Propanoate:CoA ligase (AMP-forming), EC 6.2.1.17
   ATP + CoA + Propanoate => AMP + Pyrophosphate + Propanoyl-CoA  (cytoplasm)

770. DtbA PKS
   3 Malonyl coenzyme A + Propanoyl-CoA + 2 S-Adenosyl-L-methionine => 6-ethyl-2,4-dihydroxy-3,5-dimethylbenzaldehyde + 3 CO2 + 4 CoA + 2 S-Adenosyl-L-homocysteine  (cytoplasm)
   Genes: dtbA

771. Aldehyde dehydrogenase (NAD+) (rev)
   NADH + Propanoate => H2O + NAD+ + Propionaldehyde  (cytoplasm)
   Genes: AldA or 57028 or 37719 or 57243 or 40734 or 187856

772. Aldehyde dehydrogenase (NAD+) (fwd)
   H2O + NAD+ + Propionaldehyde => NADH + Propanoate  (cytoplasm)
   Genes: AldA or 57028 or 37719 or 57243 or 40734 or 187856

773. Cyanase, EC 4.2.1.104
   Cyanate + Intracellular protons + H2O => CO2 + Ammonia  (cytoplasm)
   Genes: 1104880

774. Unknown phosphatase, EC 3.1.3.104
   5-amino-6-(5-phospho-β-D-ribosylamino)uracil + 2 Intracellular protons + H2O => 5-amino-6-(D-ribitylamino)uracil + Orthophosphate  (cytoplasm)

775. Iron release of ferrichrome
   Ferrichrome (iron bound) + 3 Intracellular protons => Ferrichrome (no iron bound); Deferrichrome + Fe3+  (cytoplasm)

776. Choline sulphatase (fwd)
   Choline sulfate + Intracellular protons + H2O => Choline + Sulfate  (cytoplasm)
   Genes: 55721

777. Choline sulphatase (rev)
   Choline + Sulfate => Choline sulfate + Intracellular protons + H2O  (cytoplasm)
   Genes: 55721

778. choline sulfotransferase (rev)
   Choline sulfate + Intracellular protons + Adenosine 3',5'-bisphosphate => Choline + 3'-Phosphoadenylyl sulfate  (cytoplasm)

779. choline sulfotransferase (fwd)
   Choline + 3'-Phosphoadenylyl sulfate => Choline sulfate + Intracellular protons + Adenosine 3',5'-bisphosphate  (cytoplasm)

780. Non enzymatic reaction (rev)
   Intracellular protons + Ammonia => Ammonium  (cytoplasm)

781. 3' - 5' bisphosphate nucleotidase, EC 3.1.3.7
   H2O + Adenosine 3',5'-bisphosphate => AMP + Orthophosphate  (cytoplasm)
   Genes: 208912

782. Uroporphyrinogen decarboxylase, EC 4.1.1.37
   Uroporphyrinogen III => 4 CO2 + Coproporphyrinogen III  (cytoplasm)
   Genes: 1162554

783. C-8 sterol isomerase (ERG1) (rev)
   Episterol => Fecosterol  (cytoplasm)
   Genes: 206219

784. Methylation of 4,7-dihydroxy-5-methylcoumarin
   4,7-Dihydroxy-5-methylcoumarin + S-Adenosyl-L-methionine => 7-Hydroxy-4-methoxy-5-methylcoumarin + S-Adenosyl-L-homocysteine  (cytoplasm)
   Genes: ktnB

785. Orlandin synthesis (fwd)
   2 7-Hydroxy-4-methoxy-5-methylcoumarin => Orlandin  (cytoplasm)
   Genes: ktnC

786. Demethylkotanin synthesis
   Orlandin + S-Adenosyl-L-methionine => Demethylkotanin + S-Adenosyl-L-homocysteine  (cytoplasm)

787. Kotanin synthesis
   Demethylkotanin + S-Adenosyl-L-methionine => (+)-kotanin + S-Adenosyl-L-homocysteine  (cytoplasm)

788. Orlandin synthesis (rev)
   Orlandin => 2 7-Hydroxy-4-methoxy-5-methylcoumarin  (cytoplasm)
   Genes: ktnC

789. Methylation of pyronanogrin J
   S-Adenosyl-L-methionine + Pyranonigrin J => S-Adenosyl-L-homocysteine + Pyranonigrin I  (cytoplasm)
   Genes: pynC

790. Cyclization of pyranonigrin I
   2 NADPH + Oxygen + Pyranonigrin I => 4 Intracellular protons + H2O + 2 NADP+ + Pyranonigrin H  (cytoplasm)
   Genes: pynG and pynD

791. Dehydration of pyranonigrin H
   Pyranonigrin H => H2O + Pyranonigrin E  (cytoplasm)
   Genes: pynH

792. Reduction of pyraginone E
   NADPH + Pyranonigrin E => NADP+ + Pyranonigrin G  (cytoplasm)
   Genes: pynE

793. Oxidation of pyraginone G
   NADP+ + Pyranonigrin G => NADPH + Pyranonigrin E  (cytoplasm)
   Genes: pynB

794. Methylation of ywa1
   S-Adenosyl-L-methionine + YWA1 => S-Adenosyl-L-homocysteine + Fonsecin  (cytoplasm)

795. Methylation of Norrubrofusarin
   S-Adenosyl-L-methionine + Norrubrofusarin => S-Adenosyl-L-homocysteine + Rubrofusarin  (cytoplasm)

796. Methylation of Rubrofusarin
   S-Adenosyl-L-methionine + Rubrofusarin => S-Adenosyl-L-homocysteine + Rubrofusarin B  (cytoplasm)

797. Methylation to TAN-1612
   S-Adenosyl-L-methionine + Non-methylated TAN-1612 => S-Adenosyl-L-homocysteine + TAN-1612  (cytoplasm)
   Genes: adaD

798. Formation of FK17-P2a
   Acetyl coenzyme A + 5 Malonyl coenzyme A + 2 NADPH + S-Adenosyl-L-methionine => 5 CO2 + 6 CoA + H2O + 2 NADP+ + S-Adenosyl-L-homocysteine + FK17-P2a  (cytoplasm)
   Genes: azaA and azaE

799. Hydroxylationa and cyclization of FK17-P2a
   NADPH + Oxygen + FK17-P2a => 2 H2O + NADP+ + Azanigerone E  (cytoplasm)
   Genes: azaH

800. Synthesis of the 2,4-dimethylhexanoyl chain and attachement to azanigerone E
   Acetyl coenzyme A + 2 Malonyl coenzyme A + 4 NADPH + 2 S-Adenosyl-L-methionine + Azanigerone E => 2 CO2 + 3 CoA + 2 H2O + 4 NADP+ + 2 S-Adenosyl-L-homocysteine + Azanigerone B  (cytoplasm)
   Genes: azaB and azaF and azaD

801. Oxidation of Azanigerone B to Azanigerone C
   NADPH + Oxygen + Azanigerone B => H2O + NADP+ + Azanigerone C  (cytoplasm)
   Genes: azaG and azaL

802. Oxidative cleavage of the sidechain of Azanigerone C
   NAD+ + NADPH + Oxygen + Azanigerone C => Acetaldehyde + H2O + NADH + NADP+ + Azanigerone A  (cytoplasm)
   Genes: azaI and azaJ

803. Formation of Azanigerone D by reaction of Azanigerone A with NH4
   Ammonium + Azanigerone A => Intracellular protons + H2O + Azanigerone D  (cytoplasm)

804. DtbA PKS
   Acetyl coenzyme A + 3 Malonyl coenzyme A + 2 S-Adenosyl-L-methionine => 2,4-dihydroxy-3,5,6-trimethylbenzaldehyde + 3 CO2 + 4 CoA + 2 S-Adenosyl-L-homocysteine  (cytoplasm)
   Genes: dtbA

805. Funalenone production
   7 Malonyl coenzyme A + NAD+ + S-Adenosyl-L-methionine => 7 CO2 + 7 CoA + H2O + NADH + S-Adenosyl-L-homocysteine + Funalenone  (cytoplasm)
   Genes: 1099701 and 1153811 and 1153810

806. GTP 3',8-cyclase, EC 4.1.99.22
   GTP + NADPH + S-Adenosyl-L-methionine => (8S)-3',8-cyclo-7,8-dihydroguanosine 5'-triphosphate + Deoxyadenosine + L-Methionine + NADP+  (cytoplasm)
   Genes: 1166882

807. (8S)-3',8-cyclo-7,8-dihydroguanosine 5'-triphosphate lyase, EC 4.6.1.17
   (8S)-3',8-cyclo-7,8-dihydroguanosine 5'-triphosphate => Pyrophosphate + Precursor Z  (cytoplasm)
   Genes: 1161416 and 1166882

808. Thiocarboxylated molybdopterin synthase:cyclic pyranopterin phosphate sulfurtransferase, EC 2.8.1.12
   Precursor Z => Molybdopterin  (cytoplasm)
   Genes: 1116090 and 1185607 and 50306

809. r2331
   Molybdän + Molybdopterin => Molybdenum cofactor  (cytoplasm)
   Genes: 1104724

810. O-methyltransferase, EC 2.1.1.114
   3-nonaprenyl-4,5-dihydroxybenzoic acid + S-Adenosyl-L-methionine => 3-nonaprenyl-4-hydroxy-5-methoxybenzoic acid + S-Adenosyl-L-homocysteine  (cytoplasm)
   Genes: 1222713 and 1112735

811. Unknown decarboxylase, EC 4.1.1.-
   3-nonaprenyl-4-hydroxy-5-methoxybenzoic acid => 2-methoxy-6-(all-trans-nonaprenyl)phenol + CO2  (cytoplasm)

812. Monooxygenase, EC 1.14.18.-
   2-methoxy-6-(all-trans-nonaprenyl)phenol + NADPH + Oxygen => 2-methoxy-6-all-trans-nonaprenylhydroquinone + H2O + NADP+  (cytoplasm)

813. 2-methoxy-6-polyprenyl-1,4-benzoquinol methylase, EC 2.1.1.201
   2-methoxy-6-all-trans-nonaprenylhydroquinone + S-Adenosyl-L-methionine => 2-methoxy-3-methyl-6-all-trans-nonaprenylhydroquinone + S-Adenosyl-L-homocysteine  (cytoplasm)
   Genes: 1127991